Model Exported from COBRA Toolbox (hongzhonglu/yeast_GEM_multi_omics_analysis): Starch and sucrose metabolism
Organism: Saccharomyces cerevisiae S288C
12 reactions and 21 genes.

reaction | equation | compartment | EC | gene rule | PMID
1,3-beta-glucan synthase | UDP-D-glucose -> (1->3)-beta-D-glucan + H+ + UDP | cytoplasm | - | (RHO1 and FKS1) or (RHO1 and GSC2) or (RHO1 and FKS3) | -
1,6-beta-glucan synthase | UDP-D-glucose -> (1->6)-beta-D-glucan + H+ + UDP | cytoplasm | - | SKN1 or KRE6 | -
alpha,alpha-trehalose-phosphate synthase (UDP-forming) | D-glucose 6-phosphate + UDP-D-glucose -> alpha,alpha-trehalose 6-phosphate + H+ + UDP | cytoplasm | - | (TPS1 and TPS2 and TSL1) or (TPS1 and TPS2 and TPS3) | -
trehalose-phosphatase | alpha,alpha-trehalose 6-phosphate + H2O -> phosphate + trehalose | cytoplasm | - | (TPS1 and TPS2 and TSL1) or (TPS1 and TPS2 and TPS3) | -
alpha,alpha-trehalase | H2O + trehalose -> 2 D-glucose | cytoplasm | - | NTH1 | -
sucrose glucohydrolase | H2O + sucrose <-> D-fructose + D-glucose | cytoplasm | - | IMA2 | -
Isomaltose 6-alpha-D-glucanohydrolase | H2O + Isomaltose <-> D-glucose + alpha-D-Glucose | cytoplasm | - | IMA2 | -
Dextrin 6-alpha-D-glucanohydrolase | 2 H2O + Dextrin <-> 2 D-glucose | cytoplasm | - | IMA2 | -
Oligo-1,6-glucosidase IMA2 (EC 3.2.1.10) (Alpha-glucosidase) (Isomaltase 2) | H2O + Starch <-> 2 alpha-D-Glucose | cytoplasm | - | IMA2 | -
exo-1,3-beta-glucan glucohydrase | (1->3)-beta-D-glucan + H2O -> D-glucose | cytoplasm | - | EXG2 or BGL2 or EXG1 or DSE4 or SPR1 | -
glycogen (starch) synthase | UDP-D-glucose -> glycogen + H+ + UDP | cytoplasm | - | (GSY1 and GLG2) or (GSY1 and GLG1) or (GLG2 and GSY2) or (GLG1 and GSY2) | -
alpha-glucosidase | H2O + 6-O-alpha-D-glucopyranosyl-D-fructofuranose -> D-fructose + D-glucose | cytoplasm | - | - | -

Genes: RHO1, FKS1, GSC2, FKS3, SKN1, KRE6, NTH1, TPS1, TPS2, TSL1, TPS3, EXG2, BGL2, EXG1, DSE4, SPR1, GSY1, GLG2, GLG1, GSY2, IMA2